One subsystem of Path2Models BMID000000141468, a genome-scale metabolic model of Caenorhabditis elegans: 2 reactions and 5 genes.
The model assigns no subsystems; reactions are grouped by the KEGG pathway of their KEGG reaction, so a group may be only a fragment of its pathway. Arrows are two-way because the pipeline did not curate directions.

- H(+) + NADH(2-) + 13-KODE <-> NAD(+) + 13(S)-HODE in the intracellular. 13-HODE:NAD+ oxidoreductase, encoded by CELE_C06B3_4 or CELE_F11A5_12.
- linoleate + 1-acylglycerophosphocholine <-> a 1,2-diacyl-sn-glycero-3-phosphocholine + H2O in the intracellular. Phosphatidylcholine 2-acylhydrolase (EC 3.1.1.4), encoded by CELE_C07E3_9 or CELE_F47A4_5 or CELE_W07A8_2.

Genes: CELE_C06B3_4, CELE_F11A5_12, CELE_C07E3_9, CELE_F47A4_5, CELE_W07A8_2

Subsystem: Linoleic acid metabolism